One subsystem of iPiccel952 (pnnl/p_celeri_GEM), a genome-scale metabolic model of an organism or community that the file does not name: 138 reactions and 21 genes.

1. nucleobase transport, fluorouracil (extracellular)
   5-Fluorouracil [extracellular space] ⇌ 5-Fluorouracil [cytosol]
   Genes: GENE4068573 or GENE4068573 or GENE4068573 or GENE4068573 or NF or NF or NF

2. 5-Formyltetrahydrofolate uptake carrier, plasma membrane
   5-Formyltetrahydrofolate [extracellular space] + H+ [extracellular space] ⇌ 5-Formyltetrahydrofolate [cytosol] + H+ [cytosol]
   Genes: GENE4066728

3. nucleobase transport, 6-mercaptopurine (extracellular)
   6-Mercaptopurine [extracellular space] ⇌ 6-Mercaptopurine [cytosol]
   Genes: GENE4068573 or GENE4068573 or GENE4068573 or GENE4068573 or NF or NF or NF

4. acetate transport in via proton symport
   Acetate [extracellular space] ⇌ Acetate [cytosol]

5. adenine transport via diffusion
   Adenine [extracellular space] ⇌ Adenine [cytosol]

6. acetamide transport, extracellular
   acetamide [extracellular space] ⇌ acetamide [cytosol]

7. allantoin transport via diffusion
   Allantoin [extracellular space] ⇌ Allantoin [cytosol]

8. allantoate transport via diffusion
   Allantoate [extracellular space] ⇌ Allantoate [cytosol]

9. arginine transport, extracellular
   L-Arginine [extracellular space] ⇌ L-Arginine [cytosol]

10. citalopram transport (extracellular)
   Citalopram [extracellular space] ⇌ Citalopram [cytosol]

11. CO2 transport, extracellular
   CO2 [extracellular space] ⇌ CO2 [cytosol]

12. D-lactate transport out via proton symport
   H+ [cytosol] + D-Lactate [cytosol] → H+ [extracellular space] + D-Lactate [extracellular space]

13. ethanol transport output via diffusion
   Ethanol [cytosol] → Ethanol [extracellular space]

14. ferrous iron uptake (GTP-dependent), plasma membrane
   Fe2+ [extracellular space] + GTP [cytosol] + H2O [cytosol] → Fe2+ [cytosol] + GDP [cytosol] + Phosphate [cytosol]
   Genes: GENE4066063 or GENE4063467 or GENE4063675 or GENE4063754 or GENE4066310

15. ferric iron uptake, plasma membrane
   Fe3+ [extracellular space] → Fe3+ [cytosol]
   Genes: GENE4066216 or GENE4063773

16. ferric iron updtake (oxidizing), plasma membrane, EC 1.16.3.1
   4 Fe2+ [extracellular space] + 4 H+ [extracellular space] + O2 [extracellular space] → 4 Fe3+ [cytosol] + 2 H2O [extracellular space]
   Genes: GENE4063773

17. L-glutamine transport via diffusion
   L-Glutamine [extracellular space] ⇌ L-Glutamine [cytosol]

18. glycolate transport via diffusion
   Glycolate [extracellular space] ⇌ Glycolate [cytosol]

19. guanine transport via diffusion
   Guanine [extracellular space] ⇌ Guanine [cytosol]

20. H2O transport, extracellular
   H2O [extracellular space] ⇌ H2O [cytosol]

21. hydrogen_transport
   H2 [cytosol] → H2 [extracellular space]

22. hco3_transport
   H+ [extracellular space] + Bicarbonate [extracellular space] → H+ [cytosol] + Bicarbonate [cytosol]

23. Amino acid transporter (his-L), extracellular
   H+ [extracellular space] + L-Histidine [extracellular space] ⇌ H+ [cytosol] + L-Histidine [cytosol]
   Genes: GENE4067293 or GENE4067440 or GENE4067293 or GENE4067440 or GENE4067293 or GENE4067440

24. hypoxanthine transport via diffusion
   Hypoxanthine [extracellular space] ⇌ Hypoxanthine [cytosol]

25. L-leucine transport via diffusion
   L-Leucine [extracellular space] ⇌ L-Leucine [cytosol]

26. lidocaine transport (extracellular)
   Lidocaine [extracellular space] ⇌ Lidocaine [cytosol]

27. monoethylglycinexylidide transport (extracellular)
   Monoethylglycinexylidide [extracellular space] ⇌ Monoethylglycinexylidide [cytosol]

28. Divalent cation (Mg2+) transport system, extracellular
   Magnesium [extracellular space] ⇌ Magnesium [cytosol]

29. ammonia transport, extracellular
   H+ [extracellular space] + Ammonium [extracellular space] ⇌ H+ [cytosol] + Ammonium [cytosol]
   Genes: GENE4067436 or GENE4067436 or GENE4067436 or GENE4067436 or GENE4067436 or GENE4067436 or GENE4067436 or GENE4067436 or GENE4068985 or GENE4067436 or GENE4067436

30. nitrite transport, extracellular
   Nitrite [extracellular space] ⇌ Nitrite [cytosol]
   Genes: GENE4064419 or GENE4064419 or GENE4064419

31. nitrate transport, extracellular
   Nitrate [extracellular space] ⇌ Nitrate [cytosol]
   Genes: GENE4064419 or GENE4064419 or GENE4064419

32. O2 transport in via diffusion
   O2 [extracellular space] ⇌ O2 [cytosol]

33. ornithine transport via diffusion
   L-Ornithine [extracellular space] ⇌ L-Ornithine [cytosol]

34. Aminophospholipid translocase (pail18111Z160), extracellular
   ATP [cytosol] + H2O [cytosol] + 1-Phosphatidyl-D-myo-inositol (1-(11Z)-octadecenoyl,2-hexadecanoyl, 18:1(11Z)/16:0) [cytosol] → ADP [cytosol] + 1-Phosphatidyl-D-myo-inositol (1-(11Z)-octadecenoyl,2-hexadecanoyl, 18:1(11Z)/16:0) [extracellular space] + Phosphate [cytosol]
   Genes: GENE4068259 or GENE4068259 or GENE4068259 or GENE4068259

35. Aminophospholipid translocase (pail1819Z160), extracellular
   ATP [cytosol] + H2O [cytosol] + 1-Phosphatidyl-D-myo-inositol (1-(9Z)-octadecenoyl,2-hexadecanoyl, 18:1(9Z)/16:0) [cytosol] → ADP [cytosol] + 1-Phosphatidyl-D-myo-inositol (1-(9Z)-octadecenoyl,2-hexadecanoyl, 18:1(9Z)/16:0) [extracellular space] + Phosphate [cytosol]
   Genes: GENE4068259 or GENE4068259 or GENE4068259 or GENE4068259

36. Aminophospholipid translocase (pe1801819Z), extracellular
   ATP [cytosol] + H2O [cytosol] + phosphatidylethanolamine (18:0/18:1(9Z)) [cytosol] → ADP [cytosol] + phosphatidylethanolamine (18:0/18:1(9Z)) [extracellular space] + Phosphate [cytosol]
   Genes: GENE4068259 or GENE4068259 or GENE4068259 or GENE4068259

37. Aminophospholipid translocase (pe1801829Z12Z), extracellular
   ATP [cytosol] + H2O [cytosol] + phosphatidylethanolamine (18:0/18:2(9Z,12Z)) [cytosol] → ADP [cytosol] + phosphatidylethanolamine (18:0/18:2(9Z,12Z)) [extracellular space] + Phosphate [cytosol]
   Genes: GENE4068259 or GENE4068259 or GENE4068259 or GENE4068259

38. Aminophospholipid translocase (pe1801835Z9Z12Z), extracellular
   ATP [cytosol] + H2O [cytosol] + phosphatidylethanolamine (18:0/18:3(5Z,9Z,12Z)) [cytosol] → ADP [cytosol] + phosphatidylethanolamine (18:0/18:3(5Z,9Z,12Z)) [extracellular space] + Phosphate [cytosol]
   Genes: GENE4068259 or GENE4068259 or GENE4068259 or GENE4068259

39. Aminophospholipid translocase (pe1801845Z9Z12Z15Z), extracellular
   ATP [cytosol] + H2O [cytosol] + phosphatidylethanolamine (18:0/18:4(5Z,9Z,12Z,15Z)) [cytosol] → ADP [cytosol] + phosphatidylethanolamine (18:0/18:4(5Z,9Z,12Z,15Z)) [extracellular space] + Phosphate [cytosol]
   Genes: GENE4068259 or GENE4068259 or GENE4068259 or GENE4068259

40. Aminophospholipid translocase (pe18111Z1819Z), extracellular
   ATP [cytosol] + H2O [cytosol] + phosphatidylethanolamine (18:1(11Z)/18:1(9Z)) [cytosol] → ADP [cytosol] + phosphatidylethanolamine (18:1(11Z)/18:1(9Z)) [extracellular space] + Phosphate [cytosol]
   Genes: GENE4068259 or GENE4068259 or GENE4068259 or GENE4068259

41. Aminophospholipid translocase (pe18111Z1829Z12Z), extracellular
   ATP [cytosol] + H2O [cytosol] + phosphatidylethanolamine (18:1(11Z)/18:2(9Z,12Z)) [cytosol] → ADP [cytosol] + phosphatidylethanolamine (18:1(11Z)/18:2(9Z,12Z)) [extracellular space] + Phosphate [cytosol]
   Genes: GENE4068259 or GENE4068259 or GENE4068259 or GENE4068259

42. Aminophospholipid translocase (pe18111Z1835Z9Z12Z), extracellular
   ATP [cytosol] + H2O [cytosol] + phosphatidylethanolamine (18:1(11Z)/18:3(5Z,9Z,12Z)) [cytosol] → ADP [cytosol] + phosphatidylethanolamine (18:1(11Z)/18:3(5Z,9Z,12Z)) [extracellular space] + Phosphate [cytosol]
   Genes: GENE4068259 or GENE4068259 or GENE4068259 or GENE4068259

43. Aminophospholipid translocase (pe18111Z1845Z9Z12Z15Z), extracellular
   ATP [cytosol] + H2O [cytosol] + phosphatidylethanolamine (18:1(11Z)/18:4(5Z,9Z,12Z,15Z)) [cytosol] → ADP [cytosol] + phosphatidylethanolamine (18:1(11Z)/18:4(5Z,9Z,12Z,15Z)) [extracellular space] + Phosphate [cytosol]
   Genes: GENE4068259 or GENE4068259 or GENE4068259 or GENE4068259

44. Aminophospholipid translocase (pe1819Z1819Z), extracellular
   ATP [cytosol] + H2O [cytosol] + phosphatidylethanolamine (18:1(9Z)/18:1(9Z)) [cytosol] → ADP [cytosol] + phosphatidylethanolamine (18:1(9Z)/18:1(9Z)) [extracellular space] + Phosphate [cytosol]
   Genes: GENE4068259 or GENE4068259 or GENE4068259 or GENE4068259

45. Aminophospholipid translocase (pe1819Z1829Z12Z), extracellular
   ATP [cytosol] + H2O [cytosol] + phosphatidylethanolamine (18:1(9Z)/18:2(9Z,12Z)) [cytosol] → ADP [cytosol] + phosphatidylethanolamine (18:1(9Z)/18:2(9Z,12Z)) [extracellular space] + Phosphate [cytosol]
   Genes: GENE4068259 or GENE4068259 or GENE4068259 or GENE4068259

46. Aminophospholipid translocase (pe1819Z1835Z9Z12Z), extracellular
   ATP [cytosol] + H2O [cytosol] + phosphatidylethanolamine (18:1(9Z)/18:3(5Z,9Z,12Z)) [cytosol] → ADP [cytosol] + phosphatidylethanolamine (18:1(9Z)/18:3(5Z,9Z,12Z)) [extracellular space] + Phosphate [cytosol]
   Genes: GENE4068259 or GENE4068259 or GENE4068259 or GENE4068259

47. Aminophospholipid translocase (pe1819Z1845Z9Z12Z15Z), extracellular
   ATP [cytosol] + H2O [cytosol] + phosphatidylethanolamine (18:1(9Z)/18:4(5Z,9Z,12Z,15Z)) [cytosol] → ADP [cytosol] + phosphatidylethanolamine (18:1(9Z)/18:4(5Z,9Z,12Z,15Z)) [extracellular space] + Phosphate [cytosol]
   Genes: GENE4068259 or GENE4068259 or GENE4068259 or GENE4068259

48. Aminophospholipid translocase (pe1829Z12Z1835Z9Z12Z), extracellular
   ATP [cytosol] + H2O [cytosol] + phosphatidylethanolamine (18:2(9Z,12Z)/18:3(5Z,9Z,12Z)) [cytosol] → ADP [cytosol] + phosphatidylethanolamine (18:2(9Z,12Z)/18:3(5Z,9Z,12Z)) [extracellular space] + Phosphate [cytosol]
   Genes: GENE4068259 or GENE4068259 or GENE4068259 or GENE4068259

49. Aminophospholipid translocase (pg18111Z160), extracellular
   ATP [cytosol] + H2O [cytosol] + Phosphatidylglycerol (1-(11Z)-octadecenoyl,2-hexadecanoyl, 18:1(11Z)/16:0) [cytosol] → ADP [cytosol] + Phosphatidylglycerol (1-(11Z)-octadecenoyl,2-hexadecanoyl, 18:1(11Z)/16:0) [extracellular space] + Phosphate [cytosol]
   Genes: GENE4068259 or GENE4068259 or GENE4068259 or GENE4068259

50. Aminophospholipid translocase (pg1819Z160), extracellular
   ATP [cytosol] + H2O [cytosol] + Phosphatidylglycerol (1-(9Z)-octadecenoyl,2-hexadecanoyl, 18:1(9Z)/16:0) [cytosol] → ADP [cytosol] + Phosphatidylglycerol (1-(9Z)-octadecenoyl,2-hexadecanoyl, 18:1(9Z)/16:0) [extracellular space] + Phosphate [cytosol]
   Genes: GENE4068259 or GENE4068259 or GENE4068259 or GENE4068259

51. Aminophospholipid translocase (pgp18111Z160), extracellular
   ATP [cytosol] + H2O [cytosol] + Phosphatidylglycerophosphate (1-(11Z)-octadecenoyl,2-hexadecanoyl, 18:1(11Z)/16:0) [cytosol] → ADP [cytosol] + Phosphatidylglycerophosphate (1-(11Z)-octadecenoyl,2-hexadecanoyl, 18:1(11Z)/16:0) [extracellular space] + Phosphate [cytosol]
   Genes: GENE4068259 or GENE4068259 or GENE4068259 or GENE4068259

52. Aminophospholipid translocase (pgp1819Z160), extracellular
   ATP [cytosol] + H2O [cytosol] + Phosphatidylglycerophosphate (1-(9Z)-octadecenoyl,2-hexadecanoyl, 18:1(9Z)/16:0) [cytosol] → ADP [cytosol] + Phosphatidylglycerophosphate (1-(9Z)-octadecenoyl,2-hexadecanoyl, 18:1(9Z)/16:0) [extracellular space] + Phosphate [cytosol]
   Genes: GENE4068259 or GENE4068259 or GENE4068259 or GENE4068259

53. phosphate transport, extracellular
   H+ [extracellular space] + Phosphate [extracellular space] ⇌ H+ [cytosol] + Phosphate [cytosol]
   Genes: GENE4063842 or GENE4063842 or GENE4063842 or GENE4063842

54. D-ribose transport via diffusion
   D-Ribose [extracellular space] ⇌ D-Ribose [cytosol]

55. Selenite transport via diffusion, cytosol
   Selenite [extracellular space] ⇌ Selenite [cytosol]

56. Sulfate:Na+ symporter, extracellular
   Sodium [extracellular space] + Sulfate [extracellular space] ⇌ Sodium [cytosol] + Sulfate [cytosol]
   Genes: GENE4064959 and (GENE4064959 or GENE4064959 or GENE4064959)

57. sulfate transport, extracellular
   H+ [extracellular space] + Sulfate [extracellular space] → H+ [cytosol] + Sulfate [cytosol]
   Genes: GENE4066916

58. nucleobase transport, tegafur (extracellular)
   Tegafur [extracellular space] ⇌ Tegafur [cytosol]
   Genes: GENE4068573 or GENE4068573 or GENE4068573 or GENE4068573 or NF or NF or NF

59. nucleobase transport, thioguanine (extracellular)
   Thioguanine [extracellular space] ⇌ Thioguanine [cytosol]
   Genes: GENE4068573 or GENE4068573 or GENE4068573 or GENE4068573 or NF or NF or NF

60. Thiosulfate transport, extracellular
   Thiosulfate [extracellular space] ⇌ Thiosulfate [cytosol]

61. Urate_permease
   H+ [extracellular space] + Urate [extracellular space] ⇌ H+ [cytosol] + Urate [cytosol]
   Genes: GENE4068573 or GENE4068573 or GENE4068573 or GENE4068573 or GENE4068573

62. Urea active transporter, extracellular
   Sodium [extracellular space] + Urea [extracellular space] ⇌ Sodium [cytosol] + Urea [cytosol]
   Genes: GENE4066868 or GENE4066868 or GENE4066868

63. Thiamine_transport
   thm [extracellular space] ⇌ Thiamin [chloroplast]

64. Nicotinamide_transport
   Nicotinamide [extracellular space] ⇌ Nicotinamide [cytosol]

65. L-methionine transport via diffusion
   L-Methionine [extracellular space] ⇌ L-Methionine [cytosol]

66. L-tryptophan transport via diffusion
   trp-L [extracellular space] ⇌ L-Tryptophan [cytosol]

67. glycine transport via diffusion
   gly [extracellular space] ⇌ Glycine [cytosol]

68. uacgam transport via diffusion
   UDP-N-acetyl-D-glucosamine [extracellular space] ⇌ UDP-N-acetyl-D-glucosamine [cytosol]

69. sacchar transport via diffusion
   sacchar [extracellular space] ⇌ sacchar [cytosol]

70. asp-L transport via diffusion
   L-Aspartate [extracellular space] ⇌ L-Aspartate [cytosol]

71. pro-L transport via diffusion
   L-Proline [extracellular space] ⇌ L-Proline [cytosol]

72. tre transport via diffusion
   Trehalose [extracellular space] ⇌ Trehalose [cytosol]

73. man transport via diffusion
   D-Mannose [extracellular space] ⇌ D-Mannose [cytosol]

74. ser-D transport via diffusion
   ser-D [extracellular space] ⇌ ser-D [cytosol]

75. glyc3p transport via diffusion
   Glycerol 3-phosphate [extracellular space] ⇌ Glycerol 3-phosphate [cytosol]

76. glu-L transport via diffusion
   L-Glutamate [extracellular space] ⇌ L-Glutamate [cytosol]

77. g6p-A transport via diffusion
   alpha-D-glucose 6 phosphate [extracellular space] ⇌ alpha-D-glucose 6 phosphate [cytosol]

78. mal-L transport via diffusion
   L-Malate [extracellular space] ⇌ L-Malate [cytosol]

79. fru-B transport via diffusion
   beta-D-fructose [extracellular space] ⇌ beta-D-fructose [cytosol]

80. melib transport via diffusion
   melib [extracellular space] ⇌ melib [cytosol]

81. thymd transport via diffusion
   Thymidine [extracellular space] ⇌ Thymidine [cytosol]

82. asn-L transport via diffusion
   L-Asparagine [extracellular space] ⇌ L-Asparagine [cytosol]

83. sucr transport via diffusion
   Sucrose [extracellular space] ⇌ Sucrose [cytosol]

84. uri transport via diffusion
   Uridine [extracellular space] ⇌ Uridine [cytosol]

85. g1p transport via diffusion
   D-Glucose 1-phosphate [extracellular space] ⇌ D-Glucose 1-phosphate [cytosol]

86. f6p-B transport via diffusion
   beta-D-Fructose 6-phosphate [extracellular space] ⇌ beta-D-Fructose 6-phosphate [cytosol]

87. but transport via diffusion
   Butyrate (n-C4:0) [extracellular space] ⇌ Butyrate (n-C4:0) [cytosol]

88. dad-2 transport via diffusion
   Deoxyadenosine [extracellular space] ⇌ Deoxyadenosine [cytosol]

89. adn transport via diffusion
   Adenosine [extracellular space] ⇌ Adenosine [cytosol]

90. cit transport via diffusion
   Citrate [extracellular space] → Citrate [cytosol]

91. inost transport via diffusion
   myo-Inositol [extracellular space] ⇌ myo-Inositol [cytosol]

92. ppa transport via diffusion
   Propionate (n-C3:0) [extracellular space] ⇌ Propionate (n-C3:0) [cytosol]

93. glx transport via diffusion
   Glyoxylate [extracellular space] ⇌ Glyoxylate [cytosol]

94. ins transport via diffusion
   Inosine [extracellular space] ⇌ Inosine [cytosol]

95. ser-L transport via diffusion
   L-Serine [extracellular space] ⇌ L-Serine [cytosol]

96. thr-L transport via diffusion
   L-Threonine [extracellular space] ⇌ L-Threonine [cytosol]

97. ala-L transport via diffusion
   L-Alanine [extracellular space] ⇌ L-Alanine [cytosol]

98. acac transport via diffusion
   Acetoacetate [extracellular space] ⇌ Acetoacetate [cytosol]

99. pyr transport via diffusion
   Pyruvate [extracellular space] ⇌ Pyruvate [cytosol]

100. etha transport via diffusion
   Ethanolamine [extracellular space] ⇌ Ethanolamine [cytosol]

101. raffin transport via diffusion
   Raffinose [extracellular space] ⇌ Raffinose [cytosol]

102. dca transport via diffusion
   Decanoate (n-C10:0) [extracellular space] ⇌ Decanoate (n-C10:0) [cytosol]

103. mm transport via diffusion
   Methylmalonate [extracellular space] ⇌ Methylmalonate [cytosol]

104. 4hbz transport via diffusion
   4-Hydroxybenzoate [extracellular space] ⇌ 4-Hydroxybenzoate [cytosol]

105. hpyr transport via diffusion
   Hydroxypyruvate [extracellular space] ⇌ Hydroxypyruvate [cytosol]

106. acglu transport via diffusion
   N-Acetyl-L-glutamate [extracellular space] ⇌ N-Acetyl-L-glutamate [cytosol]

107. hom-L transport via diffusion
   L-Homoserine [extracellular space] ⇌ L-Homoserine [cytosol]

108. 4hpro-LT transport via diffusion
   trans-4-Hydroxy-L-proline (protein-linked) [extracellular space] ⇌ trans-4-Hydroxy-L-proline (protein-linked) [cytosol]

109. ile-L transport via diffusion
   L-Isoleucine [extracellular space] ⇌ L-Isoleucine [cytosol]

110. phe-L transport via diffusion
   L-Phenylalanine [extracellular space] ⇌ L-Phenylalanine [cytosol]

111. val-L transport via diffusion
   L-Valine [extracellular space] ⇌ L-Valine [cytosol]

112. ptrc transport via diffusion
   Putrescine [extracellular space] ⇌ Putrescine [cytosol]

113. dhap transport via diffusion
   Dihydroxyacetone phosphate [extracellular space] ⇌ Dihydroxyacetone phosphate [cytosol]

114. cys-L transport via diffusion
   L-Cysteine [extracellular space] ⇌ L-Cysteine [cytosol]

115. tyr-L transport via diffusion
   L-Tyrosine [extracellular space] ⇌ L-Tyrosine [cytosol]

116. citr-L transport via diffusion
   L-Citrulline [extracellular space] ⇌ L-Citrulline [cytosol]

117. mma transport via diffusion
   Methylamine [extracellular space] ⇌ Methylamine [cytosol]

118. agm transport via diffusion
   Agmatine [extracellular space] ⇌ Agmatine [cytosol]

119. hista transport via diffusion
   Histamine [extracellular space] ⇌ Histamine [cytosol]

120. gam6p transport via diffusion
   D-Glucosamine 6-phosphate [extracellular space] ⇌ D-Glucosamine 6-phosphate [cytosol]

121. cytd transport via diffusion
   Cytidine [extracellular space] ⇌ Cytidine [cytosol]

122. csn transport via diffusion
   Cytosine [extracellular space] ⇌ Cytosine [cytosol]

123. gsn transport via diffusion
   Guanosine [extracellular space] ⇌ Guanosine [cytosol]

124. ura transport via diffusion
   Uracil [extracellular space] → Uracil [cytosol]

125. xan transport via diffusion
   Xanthine [extracellular space] ⇌ Xanthine [cytosol]

126. xtsn transport via diffusion
   Xanthosine [extracellular space] ⇌ Xanthosine [cytosol]

127. 4abut transport via diffusion
   4-Aminobutanoate [extracellular space] ⇌ 4-Aminobutanoate [cytosol]

128. H2s transport (diffusion)
   Hydrogen sulfide [cytosol] → Hydrogen sulfide [extracellular space]

129. Citrate transport via sodium symport
   Citrate [extracellular space] + Sodium [extracellular space] → Citrate [cytosol] + Sodium [cytosol]

130. Citrate transport via sodium symport
   Citrate [extracellular space] + 4 Sodium [extracellular space] → Citrate [cytosol] + 4 Sodium [cytosol]

131. Citrate transport via sodium symport (1:3)
   Citrate [extracellular space] + 3 Sodium [extracellular space] → Citrate [cytosol] + 3 Sodium [cytosol]

132. Citrate transport via sodium symport
   Citrate [extracellular space] + 2 Sodium [extracellular space] → Citrate [cytosol] + 2 Sodium [cytosol]

133. formate transport out via proton symport
   Formate [cytosol] + H+ [cytosol] → Formate [extracellular space] + H+ [extracellular space]
   Genes: GENE4068061 or GENE4068061 or GENE4068061

134. The glucose/fructose:H+ symporter, STP13
   glc-A [extracellular space] + H+ [extracellular space] ⇌ alpha-D-glucose [cytosol] + H+ [cytosol]

135. gal transport via diffusion
   D-Galactose [extracellular space] ⇌ D-Galactose [cytosol]

136. glyc transport via diffusion
   Glycerol [extracellular space] ⇌ Glycerol [cytosol]

137. lys-L transport via diffusion
   L-Lysine [extracellular space] ⇌ L-Lysine [cytosol]

138. Lysine/Cadaverine antiporter (periplasm)
   1,5-Diaminopentane [cytosol] + H+ [cytosol] + L-Lysine [cytosol] → 1,5-Diaminopentane [extracellular space] + H+ [extracellular space] + L-Lysine [extracellular space]

Genes: GENE4068573, NF, GENE4066728, GENE4066063, GENE4063467, GENE4063675, GENE4063754, GENE4066310, GENE4066216, GENE4063773, GENE4067293, GENE4067440, GENE4067436, GENE4068985, GENE4064419, GENE4068259, GENE4063842, GENE4064959, GENE4066916, GENE4066868, GENE4068061

Subsystem: Transport, extracellular